A KEGG organism pathway
Organism: Buchnera aphidicola LL01 (Acyrthosiphon pisum) (Prokaryotes > Bacteria > Enterobacteria > Buchnera)
Derived from the reference map by orthology, which does not show that the pathway is active here.

Genes
* CWO_02255: DNA mismatch repair protein MutS [K03555]
* CWO_02985: DNA mismatch repair protein MutL [K03572]
* sbcB (CWO_02915): exonuclease I [K01141; EC 3.1.11.1]
* CWO_02865: single-strand binding protein [K03111]
* CWO_01250: DNA polymerase III alpha chain [K02337; EC 2.7.7.7]
* CWO_00055: DNA polymerase III beta chain [K02338; EC 2.7.7.7]
* CWO_02550: DNA polymerase III subunits gamma and tau [K02343; EC 2.7.7.7]
* CWO_02345: DNA polymerase III delta subunit [K02340; EC 2.7.7.7]
* CWO_01865: DNA polymerase III delta' subunit [K02341; EC 2.7.7.7]
* CWO_01295: DNA polymerase III epsilon chain [K02342; EC 2.7.7.7]
* CWO_00315: DNA ligase (NAD+) [K01972; EC 6.5.1.2]

This pathway is Mismatch repair - Buchnera aphidicola LL01 (Acyrthosiphon pisum).
KEGG pathway bua03430
Class: Genetic Information Processing > Replication and repair
